# Cardiolipin Biosynthesis CL(12:0/14:1(11Z)/16:1(11Z)/26:1(9Z)) (SMP0005652, PW006450)

Organism: Saccharomyces cerevisiae
Category: Metabolite Pathway / Metabolic

## Description
The biosynthesis of cardiolipin (CL) begins in the endoplasmic reticulum. Glycerone phosphate interacts with an NADPH resulting in the release of NADP and glycerol 3-phosphate. Glycerol 3-phosphate reacts with glycerol-3-phosphate O-acyltransferase resulting in the release of 1-acyl-sn-glycerol 3-phosphate (lysophosphatidic acid or LysoPA). The resulting compound reacts with an acyl-CoA via lysophosphatidate acyltransferase, resulting in the release of a phosphatidic acid (PA or 1,2-diacyl-sn-glycerol 3-phosphate). Phosphatidic acid is transported to the mitochondrial outer membrane. Once in, it gets transported into the mitochondrial inner membrane. The phosphatidic acid reacts with cytidine triphosphate through a phosphatidate cytidyltransferase resulting in the release of a CDP-diacylglycerol (CDP-DG). The resulting compound reacts with a glycerol 3-phosphate through a CDP-diacylglycerol-glycerol-3-phosphate 3-phosphatidyltransferase resulting in the release of cytidine monophosphate and phosphatidylglycerophosphate (PGP). PGP reacts with phosphatidylglycerophosphatase GEP4 resulting in the release of phosphatidylglycerol (PG). PG reacts with a CDP-DG through a cardiolipin synthase resulting in the release of CL and cytidine monophosphate. Cardiolipin remodelling begins with the removal of an acyl chain to form 1-monolysocardiolipin (1-MLCL) via the lipase Cld1p. This is followed by the enzyme Taz1p transferring an acyl chain from a phospholipid (e.g. phosphatidylcholine) to reform cardiolipin.

## Reactions
1. Hydrogen Ion + Glycerone phosphate + NADPH => NADP + Glycerol 3-phosphate
2. (2E)-Hexadecenoyl-CoA + Glycerol 3-phosphate => Coenzyme A + 1-palmitoylglycerol 3-phosphate; enzyme: Glycerol-3-phosphate O-acyltransferase (GPT2, SCT1)
3. Palmityl-CoA + 1-palmitoylglycerol 3-phosphate => Coenzyme A + PA(12:0/14:1(11Z)); enzyme: oleoyl-CoA: lysophosphatidate acyltransferase (LOA1, ALE1, TGL4, SLC1, TGL5)
4. Transport: PA(12:0/14:1(11Z)) [Endoplasmic Reticulum] => PA(12:0/14:1(11Z)) [Mitochondrial Outer Membrane]; transporter: ERMES COMPLEX (MMM1, MDM12, MDM10, MDM34)
5. Transport: PA(12:0/14:1(11Z)) [Mitochondrial Outer Membrane] => PA(12:0/14:1(11Z)) [Inner Membrane]; transporter: Ups1/Mdm35p heterodimer (UPS1, MDM35)
6. PA(12:0/14:1(11Z)) + Cytidine triphosphate + Hydrogen Ion => CDP-DG(12:0/14:1(11Z)) + Pyrophosphate; enzyme: Phosphatidate cytidylyltransferase (CDS1, TAM41); EC 2.7.7.41
7. CDP-DG(12:0/14:1(11Z)) + Glycerol 3-phosphate => Cytidine monophosphate + PGP(16:0/16:0) + Hydrogen Ion; enzyme: CDP-diacylglycerol--glycerol-3-phosphate 3-phosphatidyltransferase (PGS1); EC 2.7.8.5
8. Water + PGP(16:0/16:0) => PG(16:0/16:0) + Phosphate; enzyme: Phosphatidylglycerophosphatase GEP4, mitochondrial (GEP4); EC 3.1.3.27
9. CDP-DG(16:1(11Z)/26:1(9Z)) + PG(16:0/16:0) => Cytidine monophosphate + Hydrogen Ion + CL(12:0/14:1(11Z)/16:1(11Z)/26:1(9Z)); enzyme: Cardiolipin synthase (CMP-forming) (CRD1); EC 2.7.8.41
10. CL(12:0/14:1(11Z)/16:1(11Z)/26:1(9Z)) => CL(12:0/14:1(11Z)/16:1(11Z)/26:1(9Z)) (the change is not specified)
11. CL(12:0/14:1(11Z)/16:1(11Z)/26:1(9Z)) => 1-MLCL(0:0/16:0/16:0/16:0); enzyme: lipase Cldp1 (CENPK1137D_3078)
12. 1-MLCL(0:0/16:0/16:0/16:0) => 2-MLCL(16:0/16:0/16:0/0:0)
13. 2-MLCL(16:0/16:0/16:0/0:0) => 2-MLCL(16:0/16:0/16:0/0:0) (the change is not specified)
14. 2-MLCL(16:0/16:0/16:0/0:0) => CL(12:0/14:1(11Z)/16:1(11Z)/26:1(9Z)); enzyme: transacylase Taz1p (CENPK1137D_1833)

## Proteins
Glycerol-3-phosphate O-acyltransferase 2 (GPT2, P36148); Glycerol-3-phosphate O-acyltransferase 1 (SCT1, P32784); acyl-CoA:lyso-phospholipid acyltransferase (ALE1, Q08548); Probable 1-acyl-sn-glycerol-3-phosphate acyltransferase (SLC1, P33333); Lipase 4 (TGL4, P36165); Lysophosphatidic acid:oleoyl-CoA acyltransferase 1 (LOA1, Q06508); Lipase 5 (TGL5, Q12043); CDP-diacylglycerol--glycerol-3-phosphate 3-phosphatidyltransferase (PGS1, P25578); Phosphatidate cytidylyltransferase, mitochondrial (TAM41, P53230); Phosphatidylglycerophosphatase GEP4, mitochondrial (GEP4, P38812); Protein UPS1, mitochondrial (UPS1, Q05776); Mitochondrial distribution and morphology protein 34 (MDM34, P53083); Phosphatidate cytidylyltransferase (CDS1, P38221); Mitochondrial distribution and morphology protein 35 (MDM35, O60200); Maintenance of mitochondrial morphology protein 1 (MMM1, P41800); Mitochondrial distribution and morphology protein 10 (MDM10, P18409); Mitochondrial distribution and morphology protein 12 (MDM12, Q92328); Cardiolipin synthase (CMP-forming) (CRD1, Q07560); lipase Cldp1 (CENPK1137D_3078, N1P9W4); transacylase Taz1p (CENPK1137D_1833, N1NWI7)

## Metabolites
(2E)-Hexadecenoyl-CoA; 1-MLCL(0:0/16:0/16:0/16:0); 1-palmitoylglycerol 3-phosphate; 2-MLCL(16:0/16:0/16:0/0:0); CDP-DG(12:0/14:1(11Z)); CDP-DG(16:1(11Z)/26:1(9Z)); CL(12:0/14:1(11Z)/16:1(11Z)/26:1(9Z)); Coenzyme A; Cytidine monophosphate; Cytidine triphosphate; Glycerol 3-phosphate; Glycerone phosphate; Hydrogen Ion; NADP; NADPH; PA(12:0/14:1(11Z)); PG(16:0/16:0); PGP(16:0/16:0); Palmityl-CoA; Phosphate; Pyrophosphate; Water

## References
PMID 8196651, PMID 7961476, PMID 15210723, PMID 7476212, PMID 8789261, PMID 9169874, PMID 11544256, PMID 8196765, PMID 24374639, PMID 7608137, PMID 1332308, PMID 8972579, PMID 8203164